sucrose degradation V (sucrose alpha-glucosidase) in an organism or community that the file does not name
Subsystem of ec042 (PaulineGHG/aucomana), a genome-scale metabolic model of an organism or community that the file does not name. It holds 3 reactions and 6 genes.

reaction | equation | compartment | EC | gene rule | PMID
ATP:D-fructose 1-phosphotransferase | β-D-fructofuranose + ATP → H+ + β-D-fructofuranose 1-phosphate + ADP | cytosol | - | EC042_4257 | -
fructose-bisphosphate aldolase class 1 | β-D-fructofuranose 1-phosphate ⇌ glycerone phosphate + D-glyceraldehyde | cytosol | - | (EC042_2328) or (EC042_2329) or (EC042_3134) or (EC042_1939) | -
triosephosphate isomerase | D-glyceraldehyde 3-phosphate ⇌ glycerone phosphate | cytosol | - | EC042_4293 | -